SRR9275192.asm1 (Gibbons-Lab/2021_microbiome_course_data), a genome-scale metabolic model of an organism or community that the file does not name: subsystems with one or two reactions
The model file names no subsystems; reactions are grouped by the subsystem or pathway that their identifiers have in BiGG, VMH, KEGG or MetaCyc, so a group may be only a fragment of its pathway.

1. R Propane 1 2 diol dehydratase
   (R)-Propane-1,2-diol -> H2O + Propanal  (cytosol)
Subsystem: 1 2 Propanediol Catabolism

1. 2-dehydropantoate formaldehyde-lyase (3-methyl-2-oxobutanoate-forming), EC 2.1.2.11, 4.1.2.12
   2-Dehydropantoate <-> 3-Methyl-2-oxobutanoate + Formaldehyde  (cytosol)
Subsystem: Pantothenate and CoA biosynthesis

1. 2 succinyl 6 hydroxy 2 4 cyclohexadiene 1 carboxylate synthase, EC 2.2.1.9, 2.5.1.64, 4.1.1.71, 4.1.3.-, 4.2.99.20
   2-Oxoglutarate + H+ + Isochorismate <-> 2-Succinyl-6-hydroxy-2,4-cyclohexadiene-1-carboxylate + CO2 + Pyruvate  (cytosol)
2. R05611
   All-trans-Heptaprenyl diphosphate + Isopentenyl diphosphate -> All-trans-Octaprenyl diphosphate + Diphosphate  (cytosol)
Subsystem: Ubiquinone and other terpenoid-quinone biosynthesis

1. 3-Aminopropanoate 2-oxoglutarate aminotransferase
   2-Oxoglutarate + Beta-Alanine <-> L-Glutamate + Malonate semialdehyde  (cytosol)
   Genes: k141_23_14
2. Aspartate 4-decarboxylase, EC 4.1.1.12
   L-Aspartate + H+ -> L-Alanine + CO2  (cytosol)
   Genes: k141_28_15
Subsystem: Alanine, aspartate and glutamate metabolism

1. 3-oxoadipate CoA-transferase, EC 2.8.3.6
   3-Oxoadipate + Succinyl-CoA -> 3-Oxoadipyl-CoA + Succinate  (cytosol)
Subsystem: Aromatic Compounds Degradation, B Ketoadipate pathway

1. 3-oxoadipyl-CoA thiolase, EC 2.3.1.16, 2.3.1.174
   CoA + 3-Oxoadipyl-CoA -> Acetyl-CoA + Succinyl-CoA  (cytosol)
Subsystem: Benzoate degradation

1. 4-Aminobutyraldehyde:NAD+ oxidoreductase, EC 1.2.1.3
   4-Aminobutanal + H2O + NADP+ <-> 4-Aminobutanoate + 2 H+ + NADPH  (cytosol)
   Genes: k141_52_31
Subsystem: Urea cycle and metabolism of amino groups

1. Aldehyde dehydrogenase  4 hydroxyphenylacetaldehyde  NAD, EC 1.2.1.53
   4-Hydroxyphenylacetaldehyde + H2O + NAD+ <-> 4-Hydroxyphenylacetate + 2 H+ + NADH  (cytosol)
   Genes: k141_52_31
Subsystem: Aromatic Acid Breakdown

1. Phosphoacetylglucosamine mutase, EC 5.4.2.3
   N-Acetyl-D-glucosamine 6-phosphate <-> N-Acetyl-D-glucosamine 1-phosphate  (cytosol)
   Genes: k141_43_23
Subsystem: Aminosugars metabolism

1. O3-Acetyl-L-serine acetate-lyase (adding hydrogen sulfide), cytosol, EC 2.5.1.47
   O-Acetyl-L-serine + Selenide -> Acetate + Selenocysteine  (cytosol)
   Genes: k141_43_54
2. Selenocysteine lyase (nadph)
   NADPH + Selenocysteine -> L-Alanine + NADP+ + Selenide  (cytosol)
   Genes: k141_47_71
Subsystem: Selenoamino acid metabolism

1. Acetoin dehydrogenase
   R Acetoin + CoA + NAD+ -> Acetaldehyde + Acetyl-CoA + H+ + NADH  (cytosol)
   Genes: k141_47_106
Subsystem: Alternate Carbon, Butanediol Metabolism

1. Acylphosphatase (2), EC 3.6.1.7
   Acetyl phosphate + H2O -> Acetate + H+ + Phosphate  (cytosol)
   Genes: k141_34_43
Subsystem: Pyruvate Met

1. 2 aminoethylphosphonate pyruvate transaminase, EC 2.6.1.37
   2-Aminoethylphosphonate + Pyruvate -> Phosphonoacetaldehyde + L-Alanine + H+  (cytosol)
Subsystem: aminophosphonate metabolism

1. 4 amino 5 hydroxymethyl 2 methylpyrimidine synthetase
   5-amino-1-(5-phospho-D-ribosyl)imidazole + H2O -> 4-Amino-5-hydroxymethyl-2-methylpyrimidine + Glycolaldehyde + 0.5 O2 + Phosphate  (cytosol)
   Genes: k141_11_145
Subsystem: Coenzymes and prosthetic groups

1. O-aceytlhomoserine thiol lyase
   O Acetyl L homoserine + Hydrogen sulfide -> Acetate + L-Homocysteine + H+  (cytosol)
   Genes: k141_32_10
Subsystem: Amino acid metabolism: Cysteine and Methionine metabolism

1. Phosphoribosylaminoimidazole carboxylase, EC 4.1.1.21
   5-amino-1-(5-phospho-D-ribosyl)imidazole + CO2 <-> 5-amino-1-(5-phospho-D-ribosyl)imidazole-4-carboxylate + H+  (cytosol)
   Genes: k141_52_25 or k141_52_26 or (k141_52_25 and k141_52_26)
Subsystem: IMP Biosynthesis

1. Branched-chain-amino-acid transaminase
   (S)-3-Methyl-2-oxopentanoate + L-Glutamate <-> 2-Oxoglutarate + L-Isoleucine  (cytosol)
   Genes: k141_47_88
2. D-alanine transaminase, EC 2.6.1.21
   2-Oxoglutarate + D-Alanine <-> D-Glutamate + Pyruvate  (cytosol)
   Genes: k141_54_70
Subsystem: Stickland Reaction

1. Alcohol dehydrogenase  glycerol  NADP, EC 1.1.1.2, 1.1.1.21, 1.1.1.372, 1.1.1.72
   D-Glyceraldehyde + H+ + NADPH <-> Glycerol + NADP+  (cytosol)
   Genes: k141_14_5 or k141_16_155 or k141_16_63 or k141_34_45 or k141_52_43 or k141_66_47
2. D-Glyceraldehyde dehydrogenase, EC 1.2.1.3
   D-Glyceraldehyde + H2O + NAD+ -> (R)-Glycerate + 2 H+ + NADH  (cytosol)
   Genes: k141_52_31
Subsystem: Glycerolipid metabolism

1. ALDH_1
   H2O + (S)-Methylmalonate semialdehyde + NAD+ <-> 2 H+ + Methylmalonate + NADH  (cytosol)
2. GCDH
   Glutaryl-CoA mitochondria <-> Crotonoyl-CoA + CO2 + H+  (cytosol)
Subsystem: Lysine degradation

1. Amidase, EC 3.5.1.4
   Acetamide + H2O -> Acetate + Ammonium  (cytosol)
   Genes: k141_27_62
2. Choline dehydrogenase, EC 1.1.1.1
   Choline + NAD+ -> Betaine aldehyde + H+ + NADH  (cytosol)
   Genes: k141_16_155 or k141_16_63
Subsystem: Other Amino Acid Metabolism

1. Anthranilate synthase 2, EC 4.1.3.27
   Chorismate + Ammonium -> Anthranilate + H2O + H+ + Pyruvate  (cytosol)
   Genes: k141_3_20 or k141_5_8 or (k141_3_20 and k141_5_8)
Subsystem: Phenylalanine, tyrosine and tryptophan biosynthesis

1. B alanine pyruvate aminotransferase, EC 2.6.1.18
   Beta-Alanine + Pyruvate <-> L-Alanine + Malonate semialdehyde  (cytosol)
   Genes: k141_23_14
Subsystem: beta-Alanine metabolism

1. ATP:pantetheine-4'-phosphate adenylyltransferase, EC 2.7.7.3
   ATP + H+ + Pantetheine 4'-phosphate -> Dephospho-CoA + Diphosphate  (cytosol)
   Genes: k141_65_6
Subsystem: Cofactor and Prosthetic Group Biosynthesis, Pantothenate and CoA Biosynthesis

1. Beta glucosidase  periplasmic
   Cellobiose + H2O -> 2 D-Glucose  (periplasm)
   Genes: k141_28_30
Subsystem: Cell Envelope Biosynthesis, Cellulose Metabolism

1. Choline dehydrogenase  FAD dependent, EC 1.1.99.1
   Choline + FAD -> Betaine aldehyde + FADH2  (cytosol)
   Genes: k141_16_32
Subsystem: Other function

1. MNXR26399
   Carbon monoxide + 2 Oxidized ferredoxin + H2O <-> CO2 + 2 Reduced ferredoxin + 2 H+  (cytosol)
Subsystem: Carbon metabolism

1. DABA aminotransferase
   L-2,4-Diaminobutanoate + 2-Oxoglutarate + H+ <-> L-Aspartate 4-semialdehyde + L-Glutamate  (cytosol)
   Genes: k141_23_14
Subsystem: Alternate Carbon and Nitrogen source, Ectoine Metabolism

1. Dihydrofolate reductase (NAD+), EC 1.5.1.3
   7,8-Dihydrofolate + H+ + NADH -> NAD+ + 5,6,7,8-Tetrahydrofolate  (cytosol)
   Genes: k141_16_72
2. Glycine cleavage complex, EC 2.1.2.10
   S Aminomethyldihydrolipoylprotein CH6NS2X + 5,6,7,8-Tetrahydrofolate -> Dihydrolipolprotein H2S2X + 5,10-Methylenetetrahydrofolate + Ammonium  (cytosol)
Subsystem: One carbon pool by folate

1. 2 5 diketo D gluconate reductase
   2,5-diketo-D-gluconate + H+ + NADPH -> 2-Dehydro-D-gluconate + NADP+  (cytosol)
   Genes: k141_34_45
2. Glucoronate dehydrogenase
   D-Glucuronate + H2O + NAD+ <-> D-Glucarate + 2 H+ + NADH  (cytosol)
Subsystem: Alternate Carbon, Ascorbate and Aldarate Metabolism

1. Methionine racemase
   L-Methionine <-> D-Methionine  (cytosol)
Subsystem: Alternate Carbon and Nitrogen source, D Amino acids Metabolism

1. Deamino-NAD+ nucleotidohydrolase, EC 3.6.1.22, 3.6.1.9
   Deamino-NAD+ + H2O -> AMP + 2 H+ + Nicotinate D-ribonucleotide  (cytosol)
   Genes: k141_20_18
2. Nicotinate-mononucleotide adenylyltransferase, EC 6.3.5.1
   ATP + Deamino-NAD+ + L-Glutamine + H2O -> AMP + L-Glutamate + H+ + NAD+ + Diphosphate  (cytosol)
   Genes: k141_1_14
Subsystem: NAD Metabolism

1. Dihydrouracil dehydrogenase (NADP), EC 1.3.1.2
   5,6-dihydrouracil + NADP+ <-> H+ + NADPH + Uracil  (cytosol)
   Genes: k141_66_30 or (k141_56_77 and k141_66_30)
Subsystem: Pyrimidine catabolism

1. Enolase-phosphatase E1, EC 3.1.3.77
   2,3-diketo-5-methylthio-1-phosphopentane + H2O -> 1,2-Dihydroxy-5-(methylthio)pent-1-en-3-one + Phosphate  (cytosol)
Subsystem: Methionine Salvage

1. FMN reductase  NADPH dependent
   FMN C17H19N4O9P + H+ + NADPH -> Flavin mononucleotide reduced C17H21N4O9P + NADP+  (cytosol)
Subsystem: Membrane bioenergetics

1. Farnesyltranstransferase, EC 2.5.1.29
   Farnesyl diphosphate + Isopentenyl diphosphate -> Geranylgeranyl diphosphate + Diphosphate  (cytosol)
   Genes: k141_11_131 or k141_54_75
2. Hydroxymethylglutaryl CoA synthase, EC 2.3.3.10
   Acetoacetyl-CoA + Acetyl-CoA + H2O -> CoA + H+ + Hydroxymethylglutaryl CoA  (cytosol)
Subsystem: Cholesterol metabolism

1. Glyceraldehyde-3-phosphate dehydrogenase
   Glyceraldehyde 3-phosphate + NAD+ + Phosphate -> 3-Phospho-D-glyceroyl phosphate + NADH + H+  (cytosol)
   Genes: k141_54_139
2. D-ribulokinase (reversible)
   ATP + D-Ribulose -> ADP + D-Ribulose 5-phosphate + H+  (cytosol)
Subsystem: Energy Production and Conversion

1. Glucan hydrolysis by beta-1,4- and beta-1,3 glucosidase
   Beta-1,3/1,4-glucan (Barley, n=4, Glc beta1->3,4 Glc) + 3 H2O -> 4 D-Glucose  (cytosol)
   Genes: k141_28_30 or k141_28_52
2. Glucan hydrolysis by beta-1,4- and beta-1,3 glucosidase
   Beta-1,3/1,4-glucan (Barley, n=6, Glc beta1->3,4 Glc) + 5 H2O -> 6 D-Glucose  (cytosol)
   Genes: k141_28_30 or k141_28_52
Subsystem: Glucan Metabolism

1. Glutathione peridoxase, EC 1.11.1.9
   2 Reduced glutathione + Hydrogen peroxide -> Oxidized glutathione + 2 H2O  (cytosol)
   Genes: k141_23_7
Subsystem: Glutathione metabolism

1. Bidirectional [NiFe] Hydrogenase, EC 1.12.1.3, 1.12.1.5
   H+ + NADPH <-> Hydrogen + NADP+  (cytosol)
Subsystem: Hydrogen production

1. 3 hydroxyacyl CoA dehydrogenase
   3-Hydroxy-2-methylpropanoate + NAD+ -> H+ + S Methylmalonate semialdehyde + NADH  (cytosol)
2. B-ketoacyl synthetase (n-C14:0), EC 2.3.1.41
   Acetyl-CoA + 17 H+ + 6 Malonyl CoA + 12 NADPH -> 6 CO2 + 7 CoA + 5 H2O + 12 NADP+ + Tetradecanoate (n-C14:0)  (cytosol)
   Genes: k141_56_41
Subsystem: Lipids

1. 3-hydroxyadipyl-CoA dehydrogenase
   (3S)-3-Hydroxyadipyl-CoA -> Hydrogen + 3-Oxoadipyl-CoA  (cytosol)
   Genes: k141_11_91
Subsystem: Phenylacetyl-CoA pathway

1. 3-Mercaptopyruvate:Cyanide Sulfurtransferase
   Mercaptopyruvate + Sulfite -> Pyruvate + Thiosulfate  (cytosol)
Subsystem: Sulfite metabolism

1. Isocitrate dehydrogenase (NAD), EC 1.1.1.286, 1.1.1.41
   Isocitrate + NAD+ <-> 2-Oxoglutarate + CO2 + NADH  (cytosol)
   Genes: k141_20_14
Subsystem: Citrate cycle (TCA cycle)

1. B-ketoacyl synthetase (palmitate, n-C16:0), EC 2.3.1.41, 2.3.1.85
   Acetyl-CoA + 20 H+ + 7 Malonyl CoA + 14 NADPH -> 7 CO2 + 8 CoA + 6 H2O + Hexadecanoate (n-C16:0) + 14 NADP+  (cytosol)
   Genes: k141_56_41
Subsystem: Fatty acid elongation

1. R00457
   2-Oxoglutarate + L-Lysine <-> L 2 Aminoadipate 6 semialdehyde + L-Glutamate  (cytosol)
Subsystem: L-alpha-aminoadipic acid (L-AAA) biosynthesis

1. Laminaribiase
   H2O + Laminaribiose -> 2 D-Glucose  (cytosol)
   Genes: k141_28_30 or k141_28_52
Subsystem: Laminarine Metabolism

1. Mannase
   H2O + Mannotriose (beta-1,4) -> D-Mannose + Mannobiose (beta-1,4)  (cytosol)
2. Mannase
   H2O + Mannobiose (beta-1,4) -> 2 D-Mannose  (cytosol)
Subsystem: Mannan Metabolism

1. MECDPDH4E
   2-C-methyl-D-erythritol 2,4-cyclodiphosphate + Reduced ferredoxin + H+ <-> Oxidized ferredoxin + 1-hydroxy-2-methyl-2-(E)-butenyl 4-diphosphate + H2O  (cytosol)
   Genes: k141_11_128
2. 2C-methyl-D-erythritol 2,4 cyclodiphosphate dehydratase
   2-C-methyl-D-erythritol 2,4-cyclodiphosphate + NADPH -> 1-hydroxy-2-methyl-2-(E)-butenyl 4-diphosphate + H2O + NADP+  (cytosol)
   Genes: k141_11_128
Subsystem: Terpenoid backbone biosynthesis

1. 1D-myo-inositol-3-phosphate lyase (isomerizing), EC 5.5.1.4
   D-Glucose 6-phosphate <-> 1D-myo-Inositol 3-phosphate  (cytosol)
2. 1D-myo-Inositol 3-phosphate phosphohydrolase, EC 3.1.3.25
   H2O + 1D-myo-Inositol 3-phosphate -> Myo-Inositol + Phosphate  (cytosol)
   Genes: k141_11_14
Subsystem: Inositol phosphate metabolism

1. (S)-Methylmalonate semialdehyde:NAD+ oxidoreductase (CoA-propanoylating), EC 1.2.1.27
   CoA + (S)-Methylmalonate semialdehyde + NAD+ -> CO2 + NADH + Propanoyl-CoA  (cytosol)
2. Propionyl-CoA carboxylase, EC 6.4.1.3
   ATP + Bicarbonate + Propanoyl-CoA -> ADP + H+ + (S)-Methylmalonyl-CoA + Phosphate  (cytosol)
   Genes: k141_16_206 or (k141_16_206 and k141_16_207)
Subsystem: Propanoate metabolism

1. Mannitol dehydrogenase (fructose), EC 1.1.1.11, 1.1.1.67
   D-Mannitol + NAD+ -> D-Fructose + H+ + NADH  (cytosol)
   Genes: k141_16_163
2. Mannitol dehydrogenase, EC 1.1.1.255
   D-Mannitol + NAD+ <-> H+ + D-Mannose + NADH  (cytosol)
   Genes: k141_16_163
Subsystem: Mannitol Metabolism

1. Metanesulfonate reductase  NADPH2, EC 1.8.2.2
   Methanethiol + 3 H2O + 3 NADP+ <-> 4 H+ + Methanesulfonate + 3 NADPH  (cytosol)
2. PAPSSH, EC 3.6.2.2
   2 H+ + Adenosine 3',5'-bisphosphate + Sulfate <-> H2O + 3'-Phosphoadenylyl sulfate  (cytosol)
Subsystem: Sulfur metabolism

1. Nitrite transport, extracellular
   Nitrite [cytosol] <-> Nitrite [extracellular space]
2. Cation Diffusion Facilitator (Cdf) Tcdb:2.A.4.2.3
   Zinc [extracellular space] -> Zinc [cytosol]
   Genes: k141_28_42 or k141_54_53
Subsystem: Channel-type facilitator

1. Ammomnium proton dissociation
   H+ + Ammonia <-> Ammonium  (cytosol)
   Genes: none (spontaneous)
Subsystem: Other

1. Nitrate transport, extracellular
   Nitrate [extracellular space] <-> Nitrate [cytosol]
Subsystem: NO3 transport

1. Nucleoside-triphosphatase (ATP), EC 3.6.1.15, 3.6.1.3, 3.6.1.5, 3.6.1.8, 3.6.3.1, 3.6.3.10, 3.6.3.11, 3.6.3.12, 3.6.3.14, 3.6.3.15, 3.6.3.16, 3.6.3.17, 3.6.3.18, 3.6.3.19, 3.6.3.2, 3.6.3.20, 3.6.3.21, 3.6.3.22, 3.6.3.23, 3.6.3.24, 3.6.3.25, 3.6.3.26, 3.6.3.27, 3.6.3.28, 3.6.3.29, 3.6.3.3, 3.6.3.30, 3.6.3.31, 3.6.3.32, 3.6.3.33, 3.6.3.34, 3.6.3.35, 3.6.3.36, 3.6.3.37, 3.6.3.38, 3.6.3.39, 3.6.3.4, 3.6.3.40, 3.6.3.41, 3.6.3.42, 3.6.3.43, 3.6.3.44, 3.6.3.46, 3.6.3.47, 3.6.3.48, 3.6.3.49, 3.6.3.5, 3.6.3.50, 3.6.3.51, 3.6.3.52, 3.6.3.53, 3.6.3.54, 3.6.3.6, 3.6.3.7, 3.6.3.8, 3.6.3.9, 3.6.4.1, 3.6.4.10, 3.6.4.11, 3.6.4.12, 3.6.4.13, 3.6.4.2, 3.6.4.3, 3.6.4.4, 3.6.4.5, 3.6.4.6, 3.6.4.7, 3.6.4.8, 3.6.4.9
   ATP + H2O -> ADP + H+ + Phosphate  (cytosol)
   Genes: k141_56_48
2. ATP maintenance requirement, EC 3.6.1.15, 3.6.1.3, 3.6.1.5
   ATP + H2O -> ADP + H+ + Phosphate  (cytosol)
Subsystem: Biomass and maintenance functions

1. NTRARz
   Nitrate + Reduced thioredoxin -> H2O + Nitrite + Oxidized thioredoxin  (cytosol)
   Genes: k141_23_7
Subsystem: Nitrite metabolism

1. Ornithine transport via ABC system, EC 3.6.3.21
   ATP [cytosol] + H2O [cytosol] + Ornithine [extracellular space] -> ADP [cytosol] + H+ [cytosol] + Ornithine [cytosol] + Phosphate [cytosol]
   Genes: k141_11_108
Subsystem: ORN transport

1. Pyruvate carboxylase, EC 6.4.1.1
   ATP + Bicarbonate + Pyruvate -> ADP + H+ + Oxaloacetate + Phosphate  (cytosol)
   Genes: k141_16_207
2. Pyruvate dehydrogenase (dihydrolipoamide dehydrogenase) reversible, EC 1.8.1.4
   Dihydrolipoamide + NAD+ -> H+ + Lipoamide + NADH  (cytosol)
   Genes: k141_16_109 or k141_52_83
Subsystem: TCA cycle

1. Pyruvate dehydrogenase (lipoamide), EC 1.2.4.1
   H+ + Lipoamide + Pyruvate -> S-Acetyldihydrolipoamide + CO2  (cytosol)
   Genes: k141_16_109
2. Pyruvate dehydrogenase (dihydrolipoamide) reversible, EC 2.3.1.12, 2.3.1.168
   S-Acetyldihydrolipoamide + CoA <-> Acetyl-CoA + Dihydrolipoamide  (cytosol)
Subsystem: Gluconeogenesis

1. Phenethylamine oxidase, EC 1.4.3.21, 1.4.3.22, 1.4.3.4, 1.4.3.6
   H2O + O2 + Phenethylamine -> Hydrogen peroxide + Ammonium + Phenylacetaldehyde  (cytosol)
Subsystem: Phenylalanine metabolism

1. Phenethylamine pqq  oxidoreductase  deaminating
   H2O + Phenethylamine + Pyrroloquinoline-quinone -> Ammonium + Phenylacetaldehyde + Reduced pyrroloquinoline-quinone  (periplasm)
Subsystem: Aromatic Compounds Degradation, Phenylacetyl CoA Catabolom

1. Phosphoenolpyruvate carboxylase
   Bicarbonate + Phosphoenolpyruvate -> Oxaloacetate + Phosphate  (cytosol)
   Genes: k141_3_34
Subsystem: Pyruvate metabolism/TCA Reactions

1. PHHL2
   Phosphonoacetaldehyde + H2O + H+ + NAD+ -> NADH + Phosphonoacetate  (cytosol)
   Genes: k141_52_31
2. PHHL
   H2O + Phosphonoacetate <-> Acetate + 3 H+ + Phosphate  (cytosol)
Subsystem: Phosphonate and phosphate metabolism

1. Phosphoketolase (fructose-6-phosphate utilizing)
   D-Fructose 6-phosphate + Phosphate -> Acetyl phosphate + D-Erythrose 4-phosphate + H2O  (cytosol)
   Genes: k141_1_21
Subsystem: Calvin cycle/Pentose phosphate pathway

1. Polyphosphate utilization  GDP dependent
   47 GDP + Polyphosphate 50 -> 47 GTP + Inorganic triphosphate  (cytosol)
   Genes: k141_4_14
2. Polyphosphate kinase  PolyP synthesis
   47 ATP + Inorganic triphosphate <-> 47 ADP + Polyphosphate 50  (cytosol)
   Genes: k141_4_14
Subsystem: Inorganic polyphosphates metabolism

1. 4'-Phosphopantothenate:L-cysteine ligase, EC 6.3.2.5
   D-4'-Phosphopantothenate + ATP + L-Cysteine -> N-((R)-4-Phosphopantothenoyl)-L-cysteine + AMP + H+ + Diphosphate  (cytosol)
Subsystem: CoA Biosynthesis

1. Pseudouridylate synthase
   Alpha-D-Ribose 5-phosphate + Uracil -> H2O + Pseudouridine 5 phosphate  (cytosol)
   Genes: k141_11_154 or k141_43_36
Subsystem: Translation

1. Raffinose hydrolyzing enzyme, EC 3.2.1.26
   H2O + Raffinose -> D-Fructose + Melibiose  (cytosol)
   Genes: k141_11_135
Subsystem: Raffinose Metabolism

1. Raffinose hydrolase, EC 3.2.1.26
   H2O + Raffinose -> D-Fructose + Melibiose  (periplasm)
   Genes: k141_11_135
Subsystem: Alternate Carbon source

1. Succinyl-coA reductase (NADPH), EC 1.2.1.76
   H+ + NADPH + Succinyl-CoA <-> CoA + NADP+ + Succinic semialdehyde  (cytosol)
   Genes: k141_16_155
Subsystem: Oxidoreduction of electron transfer metabolites

1. THZSN
   L-Cysteine + 1-deoxy-D-xylulose + L-Tyrosine -> 4-Hydroxy-benzyl alcohol + 4-Methyl-5-(2-hydroxyethyl)-thiazole + CO2 + H2O + 2 H+ + Ammonium + Pyruvate  (cytosol)
   Genes: k141_52_103
Subsystem: Thiamin Biosynthesis

1. UDP-N-acetyl-D-glucosamine 2-epimerase (Hydrolysis), EC 3.2.1.183, 5.1.3.14, 5.1.3.7
   H2O + UDP-N-acetyl-D-glucosamine <-> N-Acetyl-D-mannosamine + H+ + UDP  (cytosol)
   Genes: k141_16_19
2. UDP-N-acetylglucosamine 4-epimerase, EC 5.1.3.2, 5.1.3.7
   UDP-N-acetyl-D-glucosamine <-> UDP-N-acetyl-D-galactosamine  (cytosol)
   Genes: k141_16_93
Subsystem: Aminosugar metabolism

1. UDP-N-acetylglucosamine-N-acetylmuramyl-(pentapeptide)pyrophosphoryl-undecaprenol N-acetylglucosamine transferase, EC 2.4.1.227
   Undecaprenyl-diphospho-N-acetylmuramoyl-L-alanyl-gamma-D-glutamyl-L-lysyl-D-alanyl-D-alanine + UDP-N-acetyl-D-glucosamine -> H+ + Undecaprenyl-diphospho-N-acetylmuramoyl-(N-acetylglucosamine)-L-alanyl-gamma-D-glutamyl-L-lysyl-D-alanyl-D-alanine + UDP  (cytosol)
   Genes: k141_34_13
Subsystem: Peptidoglycan Metabolism